Vitamin B2 metabolism in Escherichia coli O104 H4 str 11 02033 1
Subsystem of AGORA2 Escherichia coli O104 H4 str 11 02033 1, a genome-scale metabolic model of Escherichia coli O104 H4 str 11 02033 1, version 2.01. It holds 14 reactions and 18 genes.

reaction | equation | compartment | EC | gene rule | PMID
3,4-Dihydroxy-2-butanone-4-phosphate synthase | D-ribulose 5-phosphate(2-) -> 3,4-dihydroxy-2-butanone 4-phosphate + Formate + H+ | cytosol | 4.1.99.12 | 1240769.3.1212_6.peg | -
riboflavin synthase | 4-(1-D-Ribitylamino)-5-aminouracil + 3,4-dihydroxy-2-butanone 4-phosphate -> 6,7-Dimethyl-8-(1-D-ribityl)lumazine + 2 H2O + phosphate | cytosol | 2.5.1.9 | 1240769.3.3755_8.peg | -
riboflavin synthase | 2 6,7-Dimethyl-8-(1-D-ribityl)lumazine -> 4-(1-D-Ribitylamino)-5-aminouracil + Riboflavin | cytosol | 2.5.1.9 | 1240769.3.4416_10.peg | -
Riboflavin Kinase | ATP + Riboflavin -> ADP + FMN + H+ | cytosol | 2.7.1.26 | 1240769.3.3328_19_17.peg | -
FMN Adenylyltransferase | ATP + FMN + H+ -> FAD + Diphosphate | cytosol | 2.7.7.2 | 1240769.3.3328_19_17.peg | -
FMN reductase | FMN + H+ + NADH -> Reduced FMN + NAD+ | cytosol | 1.5.1.29 | WP_001028096.1 or BAE60_RS21540 | -
diaminohydroxyphosphoribosylaminopryrimidine deaminase (25drapp) | 2,5-Diamino-6-(ribosylamino)-4-(3H)-pyrimidinone 5-phosphate + H2O + H+ -> 5-Amino-6-(5-phosphoribosylamino)uracil + Ammonium | cytosol | 3.5.4.26 | 1240769.3.3754_2_5.peg | -
5-amino-6-(5-phosphoribosylamino)uracil reductase | 5-Amino-6-(5-phosphoribosylamino)uracil + H+ + NADPH -> 5-Amino-6-(5-phosphoribitylamino)uracil + NADP+ | cytosol | 1.1.1.193 | 1240769.3.3754_2_5.peg | -
pyrimidine phosphatase | 5-Amino-6-(5-phosphoribitylamino)uracil + H2O -> 4-(1-D-Ribitylamino)-5-aminouracil + phosphate | cytosol | 3.1.3.- | WP_001299673.1 | -
Ferroxidase | 4 Fe2+ + 4 H+ + O2 -> 4 Fe3+ + 2 H2O | cytosol | 1.16.3.1 | BAE60_RS20880 | -
GTP cyclohydrolase II | GTP + 3 H2O -> 2,5-Diamino-6-hydroxy-4-(5-phosphoribosylamino)-pyrimidine + Formate + 2 H+ + Diphosphate | cytosol | 3.5.4.25 | 1240769.3.1423.peg | -
diaminohydroxyphosphoribosylaminopyrimidine deaminase | 2,5-Diamino-6-hydroxy-4-(5-phosphoribosylamino)-pyrimidine + H2O + H+ -> 5-Amino-6-(5-phosphoribosylamino)uracil + Ammonium | cytosol | 3.5.4.26 | (BAE60_RS18625 and BAE60_RS18625) or (BAE60_RS04570 or WP_001295158.1) | -
GTP diphosphokinase | ATP + GTP -> AMP + Guanosine 3-diphosphate 5-triphosphate + H+ | cytosol | 2.7.6.5 | BAE60_RS04005 or BAE60_RS11335 or WP_000226815.1 | -
5-Nucleotidase (dTMP) | H2O + NMN -> phosphate + N-Ribosylnicotinamide | cytosol | 3.1.3.35, 3.1.3.5, 3.1.3.89 | BAE60_RS18980 or BAE60_RS13880 | -